filtered-Reactions.tbl (DriesClose/Validation-PaRMMoSaHN): N-acetyl-D-galactosamine degradation
Organism: an organism or community that the file does not name
3 reactions and 4 genes.

1. N-Acetyl-D-glucosamine-6-phosphate amidohydrolase, EC 3.5.1.25, 3.5.1.80
   H2O + N-Acetyl-D-glucosamine 6-phosphate => Acetate + D-Glucosamine phosphate  (cytosol)
   Genes: EGBHEG_08640
   KEGG R02059; MetaNetX MNXR95528

2. N-Acetyl-D-galactosamine 6-phosphate amidohydrolase, EC 3.5.1.25, 3.5.1.80
   H2O + N-Acetyl-D-galactosamine 6-phosphate <=> Acetate + D-Galactosamine 6-phosphate  (cytosol)
   Genes: EGBHEG_08640
   KEGG R05168; MetaNetX MNXR109369

3. ATP:D-tagatose-6-phosphate 1-phosphotransferase, EC 2.7.1.11
   ATP + D-Tagatose 6-phosphate => H+ + ADP + D-Tagatose 1,6-biphosphate  (cytosol)
   Genes: EGBHEG_00460 or EGBHEG_06845 or EGBHEG_18480
   KEGG R03236; MetaNetX MNXR102509

Genes: EGBHEG_08640, EGBHEG_00460, EGBHEG_06845, EGBHEG_18480